One subsystem of AGORA2 Escherichia coli UMNF18, a genome-scale metabolic model of Escherichia coli UMNF18, version 2.01: 190 reactions and 28 genes (part 2 of 2).

99. anteisoheptadecanoyl-Phosphatidylglycerophosphate phosphohydrolase, EC 3.1.3.27
   H2O + Phosphatidylglycerophosphate (14-methyl-hexadecanoyl, anteiso-C17) → Phosphatidylglycerol (14-methyl-hexadecanoyl, anteiso-C17) + phosphate  (cytosol)
   Genes: UMNF18_RS24145 or UMNF18_RS18420

100. anteisoheptadecanoyl-CDPdiacylglycerol-serine O-phosphatidyltransferase, EC 2.7.8.8
   CDP-1,2-dianteisoheptadecanoylglycerol (14-methyl-hexadecanoyl, anteiso-C17) + L-serine → CMP + H+ + Phosphatidylserine (14-methyl-hexadecanoyl, anteiso-C17)  (cytosol)
   Genes: UMNF18_RS11240

101. anteisoheptadecanoyl-phosphatidylserine decarboxylase, EC 4.1.1.65
   H+ + Phosphatidylserine (14-methyl-hexadecanoyl, anteiso-C17) → CO2 + Phosphatidylethanolamine (14-methyl-hexadecanoyl, anteiso-C17)  (cytosol)
   Genes: UMNF18_RS03145

102. isotetradecanoyl-glycerol-3-phosphate O-acyltransferase, EC 2.3.1.15
   Glycerol 3-phosphate + H+ + fa1coa,Iso-C14:0 CoA Isotetradecanoyl-CoA → 1-isotetradecanoyl-sn-glycerol 3-phosphate (12-methyl-tridecanoyl, iso-C14) + CoA  (cytosol)
   Genes: UMNF18_RS03745 or (UMNF18_RS08585 and UMNF18_RS20180)

103. isotetradecanoyl-1-acylglycerol-3-phosphate O-acyltransferase, EC 2.3.1.51
   1-isotetradecanoyl-sn-glycerol 3-phosphate (12-methyl-tridecanoyl, iso-C14) + fa1coa,Iso-C14:0 CoA Isotetradecanoyl-CoA → CoA + H+ + 1,2-diisotetradecanoyl-sn-glycerol 3-phosphate (12-methyl-tridecanoyl, iso-C14)  (cytosol)
   Genes: UMNF18_RS08775

104. isotetradecanoyl-phosphatidate cytidylyltransferase, EC 2.7.7.41
   CTP + H+ + 1,2-diisotetradecanoyl-sn-glycerol 3-phosphate (12-methyl-tridecanoyl, iso-C14) → CDP-1,2-diisotetradecanoylglycerol (12-methyl-tridecanoyl, iso-C14) + Diphosphate  (cytosol)
   Genes: UMNF18_RS17665 or UMNF18_RS25140

105. isotetradecanoyl-CDPdiacylglycerolsn-glycerol-3-phosphate 3-phosphatidyltransferase, EC 2.7.8.5
   CDP-1,2-diisotetradecanoylglycerol (12-methyl-tridecanoyl, iso-C14) + Glycerol 3-phosphate → CMP + H+ + Phosphatidylglycerophosphate (12-methyltridecanoyl, iso-C14)  (cytosol)
   Genes: UMNF18_RS15115 or UMNF18_RS17670

106. isotetradecanoyl-Phosphatidylglycerophosphate phosphohydrolase, EC 3.1.3.27
   H2O + Phosphatidylglycerophosphate (12-methyltridecanoyl, iso-C14) → Phosphatidylglycerol (12-methyltridecanoyl, iso-C14) + phosphate  (cytosol)
   Genes: UMNF18_RS24145 or UMNF18_RS18420

107. isotetradecanoyl-CDPdiacylglycerol-serine O-phosphatidyltransferase, EC 2.7.8.8
   CDP-1,2-diisotetradecanoylglycerol (12-methyl-tridecanoyl, iso-C14) + L-serine → CMP + H+ + Phosphatidylserine (12-methyl-tridecanoyl, iso-C14)  (cytosol)
   Genes: UMNF18_RS11240

108. isotetradecanoyl-phosphatidylserine decarboxylase, EC 4.1.1.65
   H+ + Phosphatidylserine (12-methyl-tridecanoyl, iso-C14) → CO2 + Phosphatidylethanolamine (12-methyl-tridecanoyl, iso-C14)  (cytosol)
   Genes: UMNF18_RS03145

109. isopentadecanoyl-glycerol-3-phosphate O-acyltransferase, EC 2.3.1.15
   Glycerol 3-phosphate + H+ + fa3coa,Iso-C15:0 CoA Isopentadecanoyl-CoA → 1-isopentadecanoyl-sn-glycerol 3-phosphate (13-methyl-tetradecanoyl, iso-C15) + CoA  (cytosol)
   Genes: UMNF18_RS03745 or (UMNF18_RS20180 and UMNF18_RS08585)

110. isopentadecanoyl-1-acylglycerol-3-phosphate O-acyltransferase, EC 2.3.1.51
   1-isopentadecanoyl-sn-glycerol 3-phosphate (13-methyl-tetradecanoyl, iso-C15) + fa3coa,Iso-C15:0 CoA Isopentadecanoyl-CoA → CoA + H+ + 1,2-diisopentadecanoyl-sn-glycerol 3-phosphate (13-methyl-tetradecanoyl, iso-C15)  (cytosol)
   Genes: UMNF18_RS08775

111. isopentadecanoyl-phosphatidate cytidylyltransferase, EC 2.7.7.41
   CTP + H+ + 1,2-diisopentadecanoyl-sn-glycerol 3-phosphate (13-methyl-tetradecanoyl, iso-C15) → CDP-1,2-diisopentadecanoylglycerol (13-methyl-tetradecanoyl, iso-C15) + Diphosphate  (cytosol)
   Genes: UMNF18_RS25140 or UMNF18_RS17665

112. isopentadecanoyl-CDPdiacylglycerolsn-glycerol-3-phosphate 3-phosphatidyltransferase, EC 2.7.8.5
   CDP-1,2-diisopentadecanoylglycerol (13-methyl-tetradecanoyl, iso-C15) + Glycerol 3-phosphate → CMP + H+ + Phosphatidylglycerophosphate (13-methyltetradecanoyl, iso-C15)  (cytosol)
   Genes: UMNF18_RS17670 or UMNF18_RS15115

113. isopentadecanoyl-Phosphatidylglycerophosphate phosphohydrolase, EC 3.1.3.27
   H2O + Phosphatidylglycerophosphate (13-methyltetradecanoyl, iso-C15) → Phosphatidylglycerol (13-methyltetradecanoyl, iso-C15) + phosphate  (cytosol)
   Genes: UMNF18_RS24145 or UMNF18_RS18420

114. isopentadecanoyl-CDPdiacylglycerol-serine O-phosphatidyltransferase, EC 2.7.8.8
   CDP-1,2-diisopentadecanoylglycerol (13-methyl-tetradecanoyl, iso-C15) + L-serine → CMP + H+ + Phosphatidylserine (13-methyl-tetradecanoyl, iso-C15)  (cytosol)
   Genes: UMNF18_RS11240

115. isopentadecanoyl-phosphatidylserine decarboxylase, EC 4.1.1.65
   H+ + Phosphatidylserine (13-methyl-tetradecanoyl, iso-C15) → CO2 + Phosphatidylethanolamine (13-methyl-tetradecanoyl, iso-C15)  (cytosol)
   Genes: UMNF18_RS03145

116. isohexadecanoyl-glycerol-3-phosphate O-acyltransferase, EC 2.3.1.15
   Glycerol 3-phosphate + H+ + fa6coa,Iso-C16:0 CoA Isohexadecanoyl-CoA → 1-isohexadecanoyl-sn-glycerol 3-phosphate (14-methyl-pentadecanoyl, iso-C16) + CoA  (cytosol)
   Genes: UMNF18_RS03745 or (UMNF18_RS08585 and UMNF18_RS20180)

117. isohexadecanoyl-1-acylglycerol-3-phosphate O-acyltransferase, EC 2.3.1.51
   1-isohexadecanoyl-sn-glycerol 3-phosphate (14-methyl-pentadecanoyl, iso-C16) + fa6coa,Iso-C16:0 CoA Isohexadecanoyl-CoA → CoA + H+ + 1,2-diisohexadecanoyl-sn-glycerol 3-phosphate (14-methyl-pentadecanoyl, iso-C16)  (cytosol)
   Genes: UMNF18_RS08775

118. isohexadecanoyl-phosphatidate cytidylyltransferase, EC 2.7.7.41
   CTP + H+ + 1,2-diisohexadecanoyl-sn-glycerol 3-phosphate (14-methyl-pentadecanoyl, iso-C16) → CDP-1,2-diisohexadecanoylglycerol (14-methyl-pentadecanoyl, iso-C16) + Diphosphate  (cytosol)
   Genes: UMNF18_RS25140 or UMNF18_RS17665

119. isohexadecanoyl-CDPdiacylglycerolsn-glycerol-3-phosphate 3-phosphatidyltransferase, EC 2.7.8.5
   CDP-1,2-diisohexadecanoylglycerol (14-methyl-pentadecanoyl, iso-C16) + Glycerol 3-phosphate → CMP + H+ + Phosphatidylglycerophosphate (14-methylpentadecanoyl, iso-C16)  (cytosol)
   Genes: UMNF18_RS17670 or UMNF18_RS15115

120. isohexadecanoyl-Phosphatidylglycerophosphate phosphohydrolase, EC 3.1.3.27
   H2O + Phosphatidylglycerophosphate (14-methylpentadecanoyl, iso-C16) → Phosphatidylglycerol (14-methylpentadecanoyl, iso-C16) + phosphate  (cytosol)
   Genes: UMNF18_RS24145 or UMNF18_RS18420

121. isohexadecanoyl-CDPdiacylglycerol-serine O-phosphatidyltransferase, EC 2.7.8.8
   CDP-1,2-diisohexadecanoylglycerol (14-methyl-pentadecanoyl, iso-C16) + L-serine → CMP + H+ + Phosphatidylserine (14-methyl-pentadecanoyl, iso-C16)  (cytosol)
   Genes: UMNF18_RS11240

122. isohexadecanoyl-phosphatidylserine decarboxylase, EC 4.1.1.65
   H+ + Phosphatidylserine (14-methyl-pentadecanoyl, iso-C16) → CO2 + Phosphatidylethanolamine (14-methyl-pentadecanoyl, iso-C16)  (cytosol)
   Genes: UMNF18_RS03145

123. isoheptadecanoyl-glycerol-3-phosphate O-acyltransferase, EC 2.3.1.15
   Glycerol 3-phosphate + fa11coa, Iso-C17:0 CoA Isoheptadecanoyl-CoA → 1-isoheptadecanoyl-sn-glycerol 3-phosphate (15-methyl-hexadecanoyl, iso-C17) + CoA  (cytosol)
   Genes: UMNF18_RS03745 or (UMNF18_RS08585 and UMNF18_RS20180)

124. isoheptadecanoyl-1-acylglycerol-3-phosphate O-acyltransferase, EC 2.3.1.51
   1-isoheptadecanoyl-sn-glycerol 3-phosphate (15-methyl-hexadecanoyl, iso-C17) + fa11coa, Iso-C17:0 CoA Isoheptadecanoyl-CoA → CoA + 1,2-diisoheptadecanoyl-sn-glycerol 3-phosphate (15-methyl-hexadecanoyl, iso-C17)  (cytosol)
   Genes: UMNF18_RS08775

125. isoheptadecanoyl-phosphatidate cytidylyltransferase, EC 2.7.7.41
   CTP + H+ + 1,2-diisoheptadecanoyl-sn-glycerol 3-phosphate (15-methyl-hexadecanoyl, iso-C17) → CDP-1,2-diisoheptadecanoylglycerol (15-methyl-hexadecanoyl, iso-C17) + Diphosphate  (cytosol)
   Genes: UMNF18_RS17665 or UMNF18_RS25140

126. isoheptadecanoyl-CDPdiacylglycerolsn-glycerol-3-phosphate 3-phosphatidyltransferase, EC 2.7.8.5
   CDP-1,2-diisoheptadecanoylglycerol (15-methyl-hexadecanoyl, iso-C17) + Glycerol 3-phosphate → CMP + H+ + Phosphatidylglycerophosphate (15-methyl-hexadecanoyl, iso-C17)  (cytosol)
   Genes: UMNF18_RS15115 or UMNF18_RS17670

127. isoheptadecanoyl-Phosphatidylglycerophosphate phosphohydrolase, EC 3.1.3.27
   H2O + Phosphatidylglycerophosphate (15-methyl-hexadecanoyl, iso-C17) → Phosphatidylglycerol (15-methyl-hexadecanoyl, iso-C17) + phosphate  (cytosol)
   Genes: UMNF18_RS24145 or UMNF18_RS18420

128. isoheptadecanoyl-CDPdiacylglycerol-serine O-phosphatidyltransferase, EC 2.7.8.8
   CDP-1,2-diisoheptadecanoylglycerol (15-methyl-hexadecanoyl, iso-C17) + L-serine → CMP + H+ + Phosphatidylserine (15-methyl-hexadecanoyl, iso-C17)  (cytosol)
   Genes: UMNF18_RS11240

129. isoheptadecanoyl-phosphatidylserine decarboxylase, EC 4.1.1.65
   H+ + Phosphatidylserine (15-methyl-hexadecanoyl, iso-C17) → CO2 + Phosphatidylethanolamine (15-methyl-hexadecanoyl, iso-C17)  (cytosol)
   Genes: UMNF18_RS03145

130. Glycerol-3-Phosphate Dehydrogenase (NAD), EC 1.1.1.94
   Glycerol 3-phosphate + NAD+ ⇌ Dihydroxyacetone phosphate + H+ + NADH  (cytosol)
   Genes: UMNF18_RS05880

131. Alkaline Phosphatase, EC 3.1.3.1
   Dihydroxyacetone phosphate + H2O → glycerone + phosphate  (cytosol)
   Genes: UMNF18_RS24310

132. glycerol-3-phosphate dehydrogenase (NADP), EC 1.1.1.94
   Glycerol 3-phosphate + NADP+ → Dihydroxyacetone phosphate + H+ + NADPH  (cytosol)
   Genes: UMNF18_RS05880

133. glycerol-3-phosphate dehydrogenase (ubiquinone-8), EC 1.1.99.5
   Glycerol 3-phosphate + Ubiquinone-8 → Dihydroxyacetone phosphate + Ubiquinol-8  (cytosol)
   Genes: UMNF18_RS06790 or (UMNF18_RS13320 and UMNF18_RS13325)

134. glycerol-3-phosphate dehydrogenase (menaquinone-8), EC 1.1.99.5
   Glycerol 3-phosphate + Menaquinone 8 → Dihydroxyacetone phosphate + Menaquinol 8  (cytosol)
   Genes: UMNF18_RS06790 or (UMNF18_RS13320 and UMNF18_RS13325)

135. glycerol-3-phosphate dehydrogenase (demethylmenaquinone-8), EC 1.1.99.5
   2-Demethylmenaquinone 8 + Glycerol 3-phosphate → 2-Demethylmenaquinol 8 + Dihydroxyacetone phosphate  (cytosol)
   Genes: UMNF18_RS06790 or (UMNF18_RS13320 and UMNF18_RS13325)

136. glycerol 3 phosphate dehydrogenase FAD irreversible
   FAD + Glycerol 3-phosphate → Dihydroxyacetone phosphate + FADH2  (cytosol)
   Genes: UMNF18_RS13320 or UMNF18_RS06790 or UMNF18_RS13325

137. Phosphatidylserine syntase (n-C14:0), EC 2.7.8.8
   CDP-1,2-ditetradecanoylglycerol + L-serine → CMP + H+ + phosphatidylserine (ditetradecanoyl, n-C14:0)  (cytosol)
   Genes: UMNF18_RS11240

138. Phosphatidylserine decarboxylase (n-C14:0), EC 4.1.1.65
   H+ + phosphatidylserine (ditetradecanoyl, n-C14:0) → CO2 + phosphatidylethanolamine (ditetradecanoyl, n-C14:0)  (cytosol)
   Genes: UMNF18_RS03145

139. 6-carboxyhexanoate-CoA ligase, EC 6.2.1.14
   ATP + CoA + Pimelate → AMP + Pimeloyl-CoA + Diphosphate  (cytosol)

140. diacylglycerol kinase (n-C12:0), EC 2.7.1.107
   1,2-Diacyl-sn-glycerol (didodecanoyl, n-C12:0) + ATP → ADP + H+ + 1,2-didodecanoyl-sn-glycerol 3-phosphate  (cytosol)
   Genes: UMNF18_RS03740

141. diacylglycerol kinase (n-C14:0), EC 2.7.1.107
   1,2-Diacyl-sn-glycerol (ditetradecanoyl, n-C14:0) + ATP → ADP + H+ + 1,2-ditetradecanoyl-sn-glycerol 3-phosphate  (cytosol)
   Genes: UMNF18_RS03740

142. diacylglycerol kinase (n-C14:1), EC 2.7.1.107
   1,2-Diacyl-sn-glycerol (ditetradec-7-enoyl, n-C14:1) + ATP → ADP + H+ + 1,2-ditetradec-7-enoyl-sn-glycerol 3-phosphate  (cytosol)
   Genes: UMNF18_RS03740

143. diacylglycerol kinase (n-C16:0), EC 2.7.1.107
   1,2-Diacyl-sn-glycerol (dihexadecanoyl, n-C16:0) + ATP → ADP + H+ + 1,2-dihexadecanoyl-sn-glycerol 3-phosphate  (cytosol)
   Genes: UMNF18_RS03740

144. diacylglycerol kinase (n-C16:1), EC 2.7.1.107
   1,2-Diacyl-sn-glycerol (dihexadec-9-enoyl, n-C16:1) + ATP → ADP + H+ + 1,2-dihexadec-9-enoyl-sn-glycerol 3-phosphate  (cytosol)
   Genes: UMNF18_RS03740

145. diacylglycerol kinase (n-C18:0), EC 2.7.1.107
   1,2-Diacyl-sn-glycerol (dioctadecanoyl, n-C18:0) + ATP → ADP + H+ + 1,2-dioctadecanoyl-sn-glycerol 3-phosphate  (cytosol)
   Genes: UMNF18_RS03740

146. diacylglycerol kinase (n-C18:1), EC 2.7.1.107
   1,2-Diacyl-sn-glycerol (dioctadec-11-enoyl, n-C18:1) + ATP → ADP + H+ + 1,2-dioctadec-11-enoyl-sn-glycerol 3-phosphate  (cytosol)
   Genes: UMNF18_RS03740

147. Glycerophosphodiester Phosphodiesterase (Glycerophosphocholine), EC 3.1.4.2, 3.1.4.46
   sn-Glycero-3-phosphocholine + H2O → Choline + Glycerol 3-phosphate + H+  (cytosol)
   Genes: UMNF18_RS06690 or UMNF18_RS13335

148. anteisoheptadecanoyl-Diacylglycerol kinase, EC 2.7.1.107
   1,2-Dianteisoheptadecanoyl-sn-glycerol + ATP → ADP + H+ + 1,2-dianteisoheptadecanoyl-sn-glycerol 3-phosphate (14-methyl-hexadecanoyl, anteiso-C17)  (cytosol)
   Genes: UMNF18_RS03740

149. anteisopentadecanoyl-Diacylglycerol kinase, EC 2.7.1.107
   1,2-Dianteisopentadecanoyl-sn-glycerol + ATP → ADP + H+ + 1,2-dianteisopentadecanoyl-sn-glycerol 3-phosphate (12-methyl-tetradecanoyl, anteiso-C15)  (cytosol)
   Genes: UMNF18_RS03740

150. isoheptadecanoyl-Diacylglycerol kinase, EC 2.7.1.107
   1,2-Diisoheptadecanoyl-sn-glycerol + ATP → ADP + H+ + 1,2-diisoheptadecanoyl-sn-glycerol 3-phosphate (15-methyl-hexadecanoyl, iso-C17)  (cytosol)
   Genes: UMNF18_RS03740

151. isohexadecanoyl-Diacylglycerol kinase, EC 2.7.1.107
   1,2-Diisohexadecanoyl-sn-glycerol + ATP → ADP + H+ + 1,2-diisohexadecanoyl-sn-glycerol 3-phosphate (14-methyl-pentadecanoyl, iso-C16)  (cytosol)
   Genes: UMNF18_RS03740

152. isopentadecanoyl-Diacylglycerol kinase, EC 2.7.1.107
   1,2-Diisopentadecanoyl-sn-glycerol + ATP → ADP + H+ + 1,2-diisopentadecanoyl-sn-glycerol 3-phosphate (13-methyl-tetradecanoyl, iso-C15)  (cytosol)
   Genes: UMNF18_RS03740

153. isotetradecanoyl-Diacylglycerol kinase, EC 2.7.1.107
   1,2-Diisotetradecanoyl-sn-glycerol + ATP → ADP + H+ + 1,2-diisotetradecanoyl-sn-glycerol 3-phosphate (12-methyl-tridecanoyl, iso-C14)  (cytosol)
   Genes: UMNF18_RS03740

154. Lysophospholipase L1 (2-acylglycerophosphoethanolamine, n-C12:0), EC 3.1.1.5
   1-Acyl-sn-glycero-3-phosphoethanolamine (n-C12:0) + H2O → laurate + sn-Glycero-3-phosphoethanolamine + H+  (cytosol)
   Genes: UMNF18_RS04825

155. Glycerophosphodiester phosphodiesterase (Glycerophosphoethanolamine), EC 3.1.4.46
   sn-Glycero-3-phosphoethanolamine + H2O → Ethanolamine + Glycerol 3-phosphate + H+  (cytosol)
   Genes: UMNF18_RS06690 or UMNF18_RS13335

156. Lysophospholipase L1 (2-acylglycerophosphoethanolamine, n-C14:0), EC 3.1.1.5
   1-Acyl-sn-glycero-3-phosphoethanolamine (n-C14:0) + H2O → sn-Glycero-3-phosphoethanolamine + H+ + tetradecanoate (n-C14:0)  (cytosol)
   Genes: UMNF18_RS04825

157. Lysophospholipase L1 (2-acylglycerophosphoethanolamine, n-C14:1), EC 3.1.1.5
   1-Acyl-sn-glycero-3-phosphoethanolamine (n-C14:1) + H2O → sn-Glycero-3-phosphoethanolamine + H+ + tetradecenoate (n-C14:1)  (cytosol)
   Genes: UMNF18_RS04825

158. Lysophospholipase L1 (2-acylglycerophosphoethanolamine, n-C16:0), EC 3.1.1.5
   1-Acyl-sn-glycero-3-phosphoethanolamine (n-C16:0) + H2O → sn-Glycero-3-phosphoethanolamine + H+ + Hexadecanoate (n-C16:0)  (cytosol)
   Genes: UMNF18_RS04825

159. Lysophospholipase L1 (2-acylglycerophosphoethanolamine, n-C16:1), EC 3.1.1.5
   1-Acyl-sn-glycero-3-phosphoethanolamine (n-C16:1) + H2O → sn-Glycero-3-phosphoethanolamine + H+ + Hexadecenoate (n-C16:1)  (cytosol)
   Genes: UMNF18_RS04825

160. Lysophospholipase L1 (2-acylglycerophosphoethanolamine, n-C18:0), EC 3.1.1.5
   1-Acyl-sn-glycero-3-phosphoethanolamine (n-C18:0) + H2O → sn-Glycero-3-phosphoethanolamine + H+ + octadecanoate (n-C18:0)  (cytosol)
   Genes: UMNF18_RS04825

161. Lysophospholipase L1 (2-acylglycerophosphoethanolamine, n-C18:1), EC 3.1.1.5
   1-Acyl-sn-glycero-3-phosphoethanolamine (n-C18:1) + H2O → sn-Glycero-3-phosphoethanolamine + H+ + octadecenoate (n-C18:1)  (cytosol)
   Genes: UMNF18_RS04825

162. Lysophospholipase L1 (2-acylglycerophosphoglycerol, n-C12:0), EC 3.1.1.5
   1-Acyl-sn-glycero-3-phosphoglycerol (n-C12:0) + H2O → laurate + Glycerophosphoglycerol + H+  (cytosol)
   Genes: UMNF18_RS04825

163. Glycerophosphodiester phosphodiesterase (Glycerophosphoglycerol), EC 3.1.4.46
   Glycerophosphoglycerol + H2O → Glycerol 3-phosphate + Glycerol + H+  (cytosol)
   Genes: UMNF18_RS06690 or UMNF18_RS13335

164. Lysophospholipase L1 (2-acylglycerophosphoglycerol, n-C14:0), EC 3.1.1.5
   1-Acyl-sn-glycero-3-phosphoglycerol (n-C14:0) + H2O → Glycerophosphoglycerol + H+ + tetradecanoate (n-C14:0)  (cytosol)
   Genes: UMNF18_RS04825

165. Lysophospholipase L1 (2-acylglycerophosphoglycerol, n-C14:1), EC 3.1.1.5
   1-Acyl-sn-glycero-3-phosphoglycerol (n-C14:1) + H2O → Glycerophosphoglycerol + H+ + tetradecenoate (n-C14:1)  (cytosol)
   Genes: UMNF18_RS04825

166. Lysophospholipase L1 (2-acylglycerophosphoglycerol, n-C16:0), EC 3.1.1.5
   1-Acyl-sn-glycero-3-phosphoglycerol (n-C16:0) + H2O → Glycerophosphoglycerol + H+ + Hexadecanoate (n-C16:0)  (cytosol)
   Genes: UMNF18_RS04825

167. Lysophospholipase L1 (2-acylglycerophosphoglycerol, n-C16:1), EC 3.1.1.5
   1-Acyl-sn-glycero-3-phosphoglycerol (n-C16:1) + H2O → Glycerophosphoglycerol + H+ + Hexadecenoate (n-C16:1)  (cytosol)
   Genes: UMNF18_RS04825

168. Lysophospholipase L1 (2-acylglycerophosphoglycerol, n-C18:0), EC 3.1.1.5
   1-Acyl-sn-glycero-3-phosphoglycerol (n-C18:0) + H2O → Glycerophosphoglycerol + H+ + octadecanoate (n-C18:0)  (cytosol)
   Genes: UMNF18_RS04825

169. Lysophospholipase L1 (2-acylglycerophosphoglycerol, n-C18:1), EC 3.1.1.5
   1-Acyl-sn-glycero-3-phosphoglycerol (n-C18:1) + H2O → Glycerophosphoglycerol + H+ + octadecenoate (n-C18:1)  (cytosol)
   Genes: UMNF18_RS04825

170. Lysophospholipase L2 (2-acylglycerophosphotidate, n-C12:0), EC 3.1.1.5
   2-dodecanoyl-sn-glycerol 3-phosphate + H2O → laurate + Glycerol 3-phosphate + 2 H+  (cytosol)
   Genes: UMNF18_RS04825

171. Lysophospholipase L2 (2-acylglycerophosphotidate, n-C14:0), EC 3.1.1.5
   2-tetradecanoyl-sn-glycerol 3-phosphate + H2O → Glycerol 3-phosphate + 2 H+ + tetradecanoate (n-C14:0)  (cytosol)
   Genes: UMNF18_RS04825

172. Lysophospholipase L2 (2-acylglycerophosphotidate, n-C14:1), EC 3.1.1.5
   2-tetradec-7-enoyl-sn-glycerol 3-phosphate + H2O → Glycerol 3-phosphate + 2 H+ + tetradecenoate (n-C14:1)  (cytosol)
   Genes: UMNF18_RS04825

173. Lysophospholipase L2 (2-acylglycerophosphotidate, n-C16:0), EC 3.1.1.5
   2-hexadecanoyl-sn-glycerol 3-phosphate + H2O → Glycerol 3-phosphate + 2 H+ + Hexadecanoate (n-C16:0)  (cytosol)
   Genes: UMNF18_RS04825

174. Lysophospholipase L2 (2-acylglycerophosphotidate, n-C16:1), EC 3.1.1.5
   2-hexadec-9-enoyl-sn-glycerol 3-phosphate + H2O → Glycerol 3-phosphate + 2 H+ + Hexadecenoate (n-C16:1)  (cytosol)
   Genes: UMNF18_RS04825

175. Lysophospholipase L2 (2-acylglycerophosphotidate, n-C18:0), EC 3.1.1.5
   2-octadecanoyl-sn-glycerol 3-phosphate + H2O → Glycerol 3-phosphate + 2 H+ + octadecanoate (n-C18:0)  (cytosol)
   Genes: UMNF18_RS04825

176. Lysophospholipase L2 (2-acylglycerophosphotidate, n-C18:1), EC 3.1.1.5
   2-octadec-11-enoyl-sn-glycerol 3-phosphate + H2O → Glycerol 3-phosphate + 2 H+ + octadecenoate (n-C18:1)  (cytosol)
   Genes: UMNF18_RS04825

177. Lysophospholipase L2 (2-acylglycerophosphoethanolamine, n-C12:0), EC 3.1.1.5
   2-Acyl-sn-glycero-3-phosphoethanolamine (n-C12:0) + H2O → laurate + sn-Glycero-3-phosphoethanolamine + H+  (cytosol)
   Genes: UMNF18_RS04825

178. Lysophospholipase L2 (2-acylglycerophosphoethanolamine, n-C14:0), EC 3.1.1.5
   2-Acyl-sn-glycero-3-phosphoethanolamine (n-C14:0) + H2O → sn-Glycero-3-phosphoethanolamine + H+ + tetradecanoate (n-C14:0)  (cytosol)
   Genes: UMNF18_RS04825

179. Lysophospholipase L2 (2-acylglycerophosphoethanolamine, n-C14:1), EC 3.1.1.5
   2-Acyl-sn-glycero-3-phosphoethanolamine (n-C14:1) + H2O → sn-Glycero-3-phosphoethanolamine + H+ + tetradecenoate (n-C14:1)  (cytosol)
   Genes: UMNF18_RS04825

180. Lysophospholipase L2 (2-acylglycerophosphoethanolamine, n-C16:0), EC 3.1.1.5
   2-Acyl-sn-glycero-3-phosphoethanolamine (n-C16:0) + H2O → sn-Glycero-3-phosphoethanolamine + H+ + Hexadecanoate (n-C16:0)  (cytosol)
   Genes: UMNF18_RS04825

181. Lysophospholipase L2 (2-acylglycerophosphoethanolamine, n-C16:1), EC 3.1.1.5
   2-Acyl-sn-glycero-3-phosphoethanolamine (n-C16:1) + H2O → sn-Glycero-3-phosphoethanolamine + H+ + Hexadecenoate (n-C16:1)  (cytosol)
   Genes: UMNF18_RS04825

182. Lysophospholipase L2 (2-acylglycerophosphoethanolamine, n-C18:0), EC 3.1.1.5
   2-Acyl-sn-glycero-3-phosphoethanolamine (n-C18:0) + H2O → sn-Glycero-3-phosphoethanolamine + H+ + octadecanoate (n-C18:0)  (cytosol)
   Genes: UMNF18_RS04825

183. Lysophospholipase L2 (2-acylglycerophosphoethanolamine, n-C18:1), EC 3.1.1.5
   2-Acyl-sn-glycero-3-phosphoethanolamine (n-C18:1) + H2O → sn-Glycero-3-phosphoethanolamine + H+ + octadecenoate (n-C18:1)  (cytosol)
   Genes: UMNF18_RS04825

184. Lysophospholipase L2 (2-acylglycerophosphoglycerol, n-C12:0), EC 3.1.1.5
   2-Acyl-sn-glycero-3-phosphoglycerol (n-C12:0) + H2O → laurate + Glycerophosphoglycerol + H+  (cytosol)
   Genes: UMNF18_RS04825

185. Lysophospholipase L2 (2-acylglycerophosphoglycerol, n-C14:0), EC 3.1.1.5
   2-Acyl-sn-glycero-3-phosphoglycerol (n-C14:0) + H2O → Glycerophosphoglycerol + H+ + tetradecanoate (n-C14:0)  (cytosol)
   Genes: UMNF18_RS04825

186. Lysophospholipase L2 (2-acylglycerophosphoglycerol, n-C14:1), EC 3.1.1.5
   2-Acyl-sn-glycero-3-phosphoglycerol (n-C14:1) + H2O → Glycerophosphoglycerol + H+ + tetradecenoate (n-C14:1)  (cytosol)
   Genes: UMNF18_RS04825

187. Lysophospholipase L2 (2-acylglycerophosphoglycerol, n-C16:0), EC 3.1.1.5
   2-Acyl-sn-glycero-3-phosphoglycerol (n-C16:0) + H2O → Glycerophosphoglycerol + H+ + Hexadecanoate (n-C16:0)  (cytosol)
   Genes: UMNF18_RS04825

188. Lysophospholipase L2 (2-acylglycerophosphoglycerol, n-C16:1), EC 3.1.1.5
   2-Acyl-sn-glycero-3-phosphoglycerol (n-C16:1) + H2O → Glycerophosphoglycerol + H+ + Hexadecenoate (n-C16:1)  (cytosol)
   Genes: UMNF18_RS04825

189. Lysophospholipase L2 (2-acylglycerophosphoglycerol, n-C18:0), EC 3.1.1.5
   2-Acyl-sn-glycero-3-phosphoglycerol (n-C18:0) + H2O → Glycerophosphoglycerol + H+ + octadecanoate (n-C18:0)  (cytosol)
   Genes: UMNF18_RS04825

190. Lysophospholipase L2 (2-acylglycerophosphoglycerol, n-C18:1), EC 3.1.1.5
   2-Acyl-sn-glycero-3-phosphoglycerol (n-C18:1) + H2O → Glycerophosphoglycerol + H+ + octadecenoate (n-C18:1)  (cytosol)
   Genes: UMNF18_RS04825

Subsystem: Glycerophospholipid metabolism